Transport, periplasmatic in Klebsiella pneumoniae subsp pneumoniae KPNIH20 (part 2 of 2)
Subsystem of AGORA2 Klebsiella pneumoniae subsp pneumoniae KPNIH20, a genome-scale metabolic model of Klebsiella pneumoniae subsp pneumoniae KPNIH20, version 2.01. It holds 490 reactions.
Reactions are grouped by the subsystem they have in other AGORA2 strains.

245. Glycyl-L-proline transport via ABC system, periplasmatic
   ATP [cytoplasm] + Glycylproline [periplasm] + H2O [cytoplasm] → ADP [cytoplasm] + Glycylproline [cytoplasm] + H+ [cytoplasm] + phosphate [cytoplasm]

246. Glycyl-L-tyrosine diffusion extracellular to periplasm
   Glycyl-L-tyrosine [extracellular] ⇌ Glycyl-L-tyrosine [periplasm]

247. Glycyl-L-tyrosine transport via ABC system, periplasmatic
   ATP [cytoplasm] + Glycyl-L-tyrosine [periplasm] + H2O [cytoplasm] → ADP [cytoplasm] + Glycyl-L-tyrosine [cytoplasm] + H+ [cytoplasm] + phosphate [cytoplasm]

248. Glycine diffusion extracellular to periplasm
   Glycine [extracellular] ⇌ Glycine [periplasm]

249. Glycine Reversible Transport via Proton Symport, periplasmatic
   Glycine [periplasm] + H+ [periplasm] ⇌ Glycine [cytoplasm] + H+ [cytoplasm]

250. Guanosine diffusion extracellular to periplasm
   Guanosine [extracellular] ⇌ Guanosine [periplasm]

251. Guanosine Transport in via Proton Symport Reversible, periplasmatic
   Guanosine [periplasm] + H+ [periplasm] ⇌ Guanosine [cytoplasm] + H+ [cytoplasm]

252. Water diffusion extracellular to periplasm
   H2O [extracellular] ⇌ H2O [periplasm]

253. H2O Transport via Diffusion, periplasmatic
   H2O [periplasm] ⇌ H2O [cytoplasm]

254. hydrogen transport, periplasmatic
   Hydrogen [cytoplasm] ⇌ Hydrogen [periplasm]

255. Hydrogen diffusion extracellular to periplasm
   Hydrogen [extracellular] ⇌ Hydrogen [periplasm]

256. Hexadecanoate (n-C16:0) diffusion extracellular to periplasm
   Hexadecanoate (n-C16:0) [extracellular] ⇌ Hexadecanoate (n-C16:0) [periplasm]

257. Hexadecanoate transport via proton symport, periplasmatic
   H+ [periplasm] + Hexadecanoate (n-C16:0) [periplasm] → H+ [cytoplasm] + Hexadecanoate (n-C16:0) [cytoplasm]

258. hexanesulfonate diffusion extracellular to periplasm
   hexanesulfonate [extracellular] ⇌ hexanesulfonate [periplasm]

259. hexanesulfonate transport via ABC system, periplasmatic
   ATP [cytoplasm] + H2O [cytoplasm] + hexanesulfonate [periplasm] → ADP [cytoplasm] + H+ [cytoplasm] + hexanesulfonate [cytoplasm] + phosphate [cytoplasm]

260. Mercury (Hg+2) ABC transporter, periplasmatic
   ATP [cytoplasm] + H2O [cytoplasm] + Hg2+ [cytoplasm] → ADP [cytoplasm] + H+ [cytoplasm] + Hg2+ [periplasm] + phosphate [cytoplasm]

261. Hg2+ diffusion extracellular to periplasm
   Hg2+ [extracellular] ⇌ Hg2+ [periplasm]

262. L-histidine diffusion extracellular to periplasm
   L-histidine [extracellular] ⇌ L-histidine [periplasm]

263. Transport of L-Histidine by Y+ Transporter, periplasmatic
   L-histidine [cytoplasm] ⇌ L-histidine [periplasm]

264. L-histidine transport via ABC system, periplasmatic, EC 3.6.3.21
   ATP [cytoplasm] + H2O [cytoplasm] + L-histidine [periplasm] → ADP [cytoplasm] + H+ [cytoplasm] + L-histidine [cytoplasm] + phosphate [cytoplasm]

265. L histidine transport in via proton symport, periplasmatic
   H+ [periplasm] + L-histidine [periplasm] → H+ [cytoplasm] + L-histidine [cytoplasm]

266. Hypoxanthine diffusion extracellular to periplasm
   Hypoxanthine [extracellular] ⇌ Hypoxanthine [periplasm]

267. Hypoxanthine transport irreversible, periplasmatic
   Hypoxanthine [periplasm] → Hypoxanthine [cytoplasm]

268. proton diffusion extracellular to periplasm
   H+ [extracellular] ⇌ H+ [periplasm]

269. L-isoleucine diffusion extracellular to periplasm
   L-isoleucine [extracellular] ⇌ L-isoleucine [periplasm]

270. L-isoleucine transport via ABC system, periplasmatic
   ATP [cytoplasm] + H2O [cytoplasm] + L-isoleucine [periplasm] → ADP [cytoplasm] + H+ [cytoplasm] + L-isoleucine [cytoplasm] + phosphate [cytoplasm]

271. L-isoleucine reversible transport via proton symport, periplasmatic
   H+ [periplasm] + L-isoleucine [periplasm] ⇌ H+ [cytoplasm] + L-isoleucine [cytoplasm]

272. Transport of L-Isoleucine  via Sodium Symport, periplasmatic
   L-isoleucine [periplasm] + Sodium [periplasm] → L-isoleucine [cytoplasm] + Sodium [cytoplasm]

273. myo-inositol diffusion extracellular to periplasm
   myo-inositol [extracellular] ⇌ myo-inositol [periplasm]

274. Transport of Inositol via Proton Symport, periplasmatic
   H+ [periplasm] + myo-inositol [periplasm] ⇌ H+ [cytoplasm] + myo-inositol [cytoplasm]

275. Inosine diffusion extracellular to periplasm
   Inosine [extracellular] ⇌ Inosine [periplasm]

276. Inosine Transport in via Proton Symport, Reversible, periplasmatic
   H+ [periplasm] + Inosine [periplasm] ⇌ H+ [cytoplasm] + Inosine [cytoplasm]

277. Isethionic acid diffusion extracellular to periplasm
   Isethionic acid [extracellular] ⇌ Isethionic acid [periplasm]

278. isethionate transport via ABC system, periplasmatic
   ATP [cytoplasm] + H2O [cytoplasm] + Isethionic acid [periplasm] → ADP [cytoplasm] + H+ [cytoplasm] + Isethionic acid [cytoplasm] + phosphate [cytoplasm]

279. Isoniazid diffusion extracellular to periplasm
   Isoniazid [extracellular] ⇌ Isoniazid [periplasm]

280. Isoniazid permease, periplasmatic
   Isoniazid [periplasm] ⇌ Isoniazid [cytoplasm]

281. Kestopentaose (4 fru, 1 glc inulin-type fructo-oligosaccharide) diffusion extracellular to periplasm
   Kestopentaose (4 fru, 1 glc inulin-type fructo-oligosaccharide) [extracellular] ⇌ Kestopentaose (4 fru, 1 glc inulin-type fructo-oligosaccharide) [periplasm]

282. Kestotetraose (3 fru, 1 glc inulin-type fructo-oligosaccharide) diffusion extracellular to periplasm
   Kestotetraose (3 fru, 1 glc inulin-type fructo-oligosaccharide) [extracellular] ⇌ Kestotetraose (3 fru, 1 glc inulin-type fructo-oligosaccharide) [periplasm]

283. Kestose (2 fru, 1 glc inulin-type fructo-oligosaccharide) diffusion extracellular to periplasm
   Kestose (2 fru, 1 glc inulin-type fructo-oligosaccharide) [extracellular] ⇌ Kestose (2 fru, 1 glc inulin-type fructo-oligosaccharide) [periplasm]

284. potassium diffusion extracellular to periplasm
   potassium [extracellular] ⇌ potassium [periplasm]

285. potassium transport via uniport reversible (facilitated diffusion), periplasmatic
   potassium [periplasm] ⇌ potassium [cytoplasm]

286. potassium proton antiporter irreversible, periplasmatic
   H+ [periplasm] + potassium [cytoplasm] → H+ [cytoplasm] + potassium [periplasm]

287. Lactulose diffusion extracellular to periplasm
   Lactulose [extracellular] ⇌ Lactulose [periplasm]

288. Lactulose transport via proton symport, periplasmatic
   H+ [periplasm] + Lactulose [periplasm] ⇌ H+ [cytoplasm] + Lactulose [cytoplasm]

289. D-lactate diffusion extracellular to periplasm
   D-lactate [extracellular] ⇌ D-lactate [periplasm]

290. D-Lactate Transport via Proton Symport, periplasmatic
   H+ [periplasm] + D-lactate [periplasm] ⇌ H+ [cytoplasm] + D-lactate [cytoplasm]

291. L-lactate diffusion extracellular to periplasm
   L-lactate [extracellular] ⇌ L-lactate [periplasm]

292. L-Lactate Reversible Transport via Proton Symport, periplasmatic
   H+ [periplasm] + L-lactate [periplasm] ⇌ H+ [cytoplasm] + L-lactate [cytoplasm]

293. Lactose diffusion extracellular to periplasm
   Lactose [extracellular] ⇌ Lactose [periplasm]

294. lactose transport via ABC system (import), periplasmatic
   ATP [cytoplasm] + H2O [cytoplasm] + Lactose [periplasm] → ADP [cytoplasm] + H+ [cytoplasm] + Lactose [cytoplasm] + phosphate [cytoplasm]

295. Lactose transport via proton symport, periplasmatic
   H+ [periplasm] + Lactose [periplasm] ⇌ H+ [cytoplasm] + Lactose [cytoplasm]

296. L-cysteate(1-) diffusion extracellular to periplasm
   L-cysteate(1-) [extracellular] ⇌ L-cysteate(1-) [periplasm]

297. L-cysteate transport via ABC system, periplasmatic
   L-cysteate(1-) [periplasm] + ATP [cytoplasm] + H2O [cytoplasm] → L-cysteate(1-) [cytoplasm] + ADP [cytoplasm] + H+ [cytoplasm] + phosphate [cytoplasm]

298. L-leucine diffusion extracellular to periplasm
   L-leucine [extracellular] ⇌ L-leucine [periplasm]

299. L-leucine transport via ABC system, periplasmatic
   ATP [cytoplasm] + H2O [cytoplasm] + L-leucine [periplasm] → ADP [cytoplasm] + H+ [cytoplasm] + L-leucine [cytoplasm] + phosphate [cytoplasm]

300. L-leucine reversible transport via proton symport, periplasmatic
   H+ [periplasm] + L-leucine [periplasm] ⇌ H+ [cytoplasm] + L-leucine [cytoplasm]

301. Transport of L-Leucine via Sodium Symport, periplasmatic
   L-leucine [periplasm] + Sodium [periplasm] → L-leucine [cytoplasm] + Sodium [cytoplasm]

302. Glycodeoxycholic Acid diffusion extracellular to periplasm
   Glycodeoxycholic Acid [extracellular] ⇌ Glycodeoxycholic Acid [periplasm]

303. Maltohexaose diffusion extracellular to periplasm
   Maltohexaose [extracellular] ⇌ Maltohexaose [periplasm]

304. maltohexaose transport via ABC system, periplasmatic
   ATP [cytoplasm] + H2O [cytoplasm] + Maltohexaose [periplasm] → ADP [cytoplasm] + H+ [cytoplasm] + Maltohexaose [cytoplasm] + phosphate [cytoplasm]

305. maltotriose diffusion extracellular to periplasm
   maltotriose [extracellular] ⇌ maltotriose [periplasm]

306. Maltotriose transport via ABC system, periplasmatic, EC 3.6.3
   ATP [cytoplasm] + H2O [cytoplasm] + maltotriose [periplasm] → ADP [cytoplasm] + H+ [cytoplasm] + maltotriose [cytoplasm] + phosphate [cytoplasm]

307. Maltose diffusion extracellular to periplasm
   Maltose [extracellular] ⇌ Maltose [periplasm]

308. maltose transport via ABC system, periplasmatic, EC 3.6.3.19
   ATP [cytoplasm] + H2O [cytoplasm] + Maltose [periplasm] → ADP [cytoplasm] + H+ [cytoplasm] + Maltose [cytoplasm] + phosphate [cytoplasm]

309. maltose transport via PEP:Pyr PTS, periplasmatic
   Maltose [periplasm] + Phosphoenolpyruvate [cytoplasm] → Maltose 6-phosphate [cytoplasm] + Pyruvate [cytoplasm]

310. (S)-malate(2-) diffusion extracellular to periplasm
   L-malate [extracellular] ⇌ L-malate [periplasm]

311. na1[c]/malate symporter, periplasmatic
   L-malate [periplasm] + Sodium [periplasm] ⇌ L-malate [cytoplasm] + Sodium [cytoplasm]

312. L-malate reversible transport via proton symport, periplasmatic
   H+ [periplasm] + L-malate [periplasm] ⇌ H+ [cytoplasm] + L-malate [cytoplasm]

313. Malate transport via proton symport (2 H), periplasmatic
   2 H+ [periplasm] + L-malate [periplasm] → 2 H+ [cytoplasm] + L-malate [cytoplasm]

314. D-Mannose 6-phosphate diffusion extracellular to periplasm
   D-Mannose 6-phosphate [extracellular] ⇌ D-Mannose 6-phosphate [periplasm]

315. Mannose-6-phosphate transport via phosphate antiport, periplasmatic
   D-Mannose 6-phosphate [periplasm] + 2 phosphate [cytoplasm] → D-Mannose 6-phosphate [cytoplasm] + 2 phosphate [periplasm]

316. mannotriose (beta-1,4) diffusion extracellular to periplasm
   mannotriose (beta-1,4) [extracellular] ⇌ mannotriose (beta-1,4) [periplasm]

317. mannotriose transport via ABC transporter, periplasmatic
   ATP [cytoplasm] + H2O [cytoplasm] + mannotriose (beta-1,4) [periplasm] → ADP [cytoplasm] + H+ [cytoplasm] + mannotriose (beta-1,4) [cytoplasm] + phosphate [cytoplasm]

318. D-Mannose diffusion extracellular to periplasm
   D-Mannose [extracellular] ⇌ D-Mannose [periplasm]

319. mannose transport via ABC transporter, periplasmatic
   ATP [cytoplasm] + H2O [cytoplasm] + D-Mannose [periplasm] → ADP [cytoplasm] + H+ [cytoplasm] + D-Mannose [cytoplasm] + phosphate [cytoplasm]

320. D-mannose transport via PEP:Pyr PTS, periplasmatic
   D-Mannose [periplasm] + Phosphoenolpyruvate [cytoplasm] → D-Mannose 6-phosphate [cytoplasm] + Pyruvate [cytoplasm]

321. Melibiose diffusion extracellular to periplasm
   Melibiose [extracellular] ⇌ Melibiose [periplasm]

322. melibiose transport via ABC system (import), periplasmatic
   ATP [cytoplasm] + H2O [cytoplasm] + Melibiose [periplasm] → ADP [cytoplasm] + H+ [cytoplasm] + Melibiose [cytoplasm] + phosphate [cytoplasm]

323. Melibiose transport in via symport, reversible, periplasmatic
   H+ [periplasm] + Melibiose [periplasm] ⇌ H+ [cytoplasm] + Melibiose [cytoplasm]

324. methanol diffusion extracellular to periplasm
   methanol [extracellular] ⇌ methanol [periplasm]

325. Methanol Diffusion, periplasmatic
   methanol [periplasm] ⇌ methanol [cytoplasm]

326. L-methionyl-L-alanine diffusion extracellular to periplasm
   L-methionyl-L-alanine [extracellular] ⇌ L-methionyl-L-alanine [periplasm]

327. L-methionyl-L-alanine transport via ABC system, periplasmatic
   ATP [cytoplasm] + H2O [cytoplasm] + L-methionyl-L-alanine [periplasm] → ADP [cytoplasm] + H+ [cytoplasm] + L-methionyl-L-alanine [cytoplasm] + phosphate [cytoplasm]

328. L-methionine-R-sulfoxide diffusion extracellular to periplasm
   L-methionine-R-sulfoxide [extracellular] ⇌ L-methionine-R-sulfoxide [periplasm]

329. L-methionine R-oxide transport via ABC system, periplasmatic
   ATP [cytoplasm] + H2O [cytoplasm] + L-methionine-R-sulfoxide [periplasm] → ADP [cytoplasm] + H+ [cytoplasm] + L-methionine-R-sulfoxide [cytoplasm] + phosphate [cytoplasm]

330. L-Methionine Sulfoxide diffusion extracellular to periplasm
   L-Methionine Sulfoxide [extracellular] ⇌ L-Methionine Sulfoxide [periplasm]

331. L-methionine S-oxide transport via ABC system, periplasmatic
   ATP [cytoplasm] + H2O [cytoplasm] + L-Methionine Sulfoxide [periplasm] → ADP [cytoplasm] + H+ [cytoplasm] + L-Methionine Sulfoxide [cytoplasm] + phosphate [cytoplasm]

332. D-Methionine diffusion extracellular to periplasm
   D-Methionine [extracellular] ⇌ D-Methionine [periplasm]

333. D-methionine transport via ABC system, periplasmatic
   ATP [cytoplasm] + H2O [cytoplasm] + D-Methionine [periplasm] → ADP [cytoplasm] + H+ [cytoplasm] + D-Methionine [cytoplasm] + phosphate [cytoplasm]

334. L-methionine diffusion extracellular to periplasm
   L-methionine [extracellular] ⇌ L-methionine [periplasm]

335. L-methionine transport via ABC system, periplasmatic
   ATP [cytoplasm] + H2O [cytoplasm] + L-methionine [periplasm] → ADP [cytoplasm] + H+ [cytoplasm] + L-methionine [cytoplasm] + phosphate [cytoplasm]

336. magnesium diffusion extracellular to periplasm
   magnesium [extracellular] ⇌ magnesium [periplasm]

337. magnesium transport via ABC system, periplasmatic
   ATP [cytoplasm] + H2O [cytoplasm] + magnesium [periplasm] → ADP [cytoplasm] + H+ [cytoplasm] + magnesium [cytoplasm] + phosphate [cytoplasm]

338. magnesium transport in/out via permease (no H+), periplasmatic
   magnesium [cytoplasm] ⇌ magnesium [periplasm]

339. Menaquinone Secretion/ Uptake (Menaquinone 8), periplasmatic
   Menaquinone 8 [cytoplasm] ⇌ Menaquinone 8 [periplasm]

340. Menaquinone 8 diffusion extracellular to periplasm
   Menaquinone 8 [extracellular] ⇌ Menaquinone 8 [periplasm]

341. Facilitated Diffusion via Aquaporin into Extracellular Space, periplasmatic
   methylammonium [cytoplasm] ⇌ methylammonium [periplasm]

342. methylammonium diffusion extracellular to periplasm
   methylammonium [extracellular] ⇌ methylammonium [periplasm]

343. Mn2+ diffusion extracellular to periplasm
   Mn2+ [extracellular] ⇌ Mn2+ [periplasm]

344. manganese transport via ABC system, periplasmatic
   ATP [cytoplasm] + H2O [cytoplasm] + Mn2+ [periplasm] → ADP [cytoplasm] + H+ [cytoplasm] + Mn2+ [cytoplasm] + phosphate [cytoplasm]

345. manganese transport in via proton symport, periplasmatic
   H+ [periplasm] + Mn2+ [periplasm] → H+ [cytoplasm] + Mn2+ [cytoplasm]

346. D-Mannitol diffusion extracellular to periplasm
   D-Mannitol [extracellular] ⇌ D-Mannitol [periplasm]

347. mannitol transport via PEP:Pyr PTS, periplasmatic
   D-Mannitol [periplasm] + Phosphoenolpyruvate [cytoplasm] → D-Mannitol 1-phosphate [cytoplasm] + Pyruvate [cytoplasm]

348. 3-(n-Morpholino)Propanesulfonic Acid diffusion extracellular to periplasm
   3-(n-Morpholino)Propanesulfonic Acid [extracellular] ⇌ 3-(n-Morpholino)Propanesulfonic Acid [periplasm]

349. MOPS transport via ABC system, periplasmatic
   ATP [cytoplasm] + H2O [cytoplasm] + 3-(n-Morpholino)Propanesulfonic Acid [periplasm] → ADP [cytoplasm] + H+ [cytoplasm] + 3-(n-Morpholino)Propanesulfonic Acid [cytoplasm] + phosphate [cytoplasm]

350. methanesulfonate diffusion extracellular to periplasm
   methanesulfonate [extracellular] ⇌ methanesulfonate [periplasm]

351. methanesulfonate transport via ABC system (periplasm), periplasmatic
   ATP [cytoplasm] + H2O [cytoplasm] + methanesulfonate [periplasm] → ADP [cytoplasm] + H+ [cytoplasm] + methanesulfonate [cytoplasm] + phosphate [cytoplasm]

352. Sodium diffusion extracellular to periplasm
   Sodium [extracellular] ⇌ Sodium [periplasm]

353. Nicotinic acid transport by proton symport reversible, periplasmatic
   H+ [cytoplasm] + Nicotinate [cytoplasm] ⇌ H+ [periplasm] + Nicotinate [periplasm]

354. Nicotinate diffusion extracellular to periplasm
   Nicotinate [extracellular] ⇌ Nicotinate [periplasm]

355. sodium transport out via proton antiport, periplasmatic
   H+ [periplasm] + Sodium [cytoplasm] → H+ [cytoplasm] + Sodium [periplasm]

356. Nicotinamide transport by proton symport reversible, periplasmatic
   H+ [cytoplasm] + Nicotinamide [cytoplasm] ⇌ H+ [periplasm] + Nicotinamide [periplasm]

357. Nicotinamide diffusion extracellular to periplasm
   Nicotinamide [extracellular] ⇌ Nicotinamide [periplasm]

358. Nitrosochloramphenicol diffusion extracellular to periplasm
   Nitrosochloramphenicol [extracellular] ⇌ Nitrosochloramphenicol [periplasm]

359. Transport of Ammonium ion, periplasmatic
   Ammonium [periplasm] ⇌ Ammonium [cytoplasm]

360. Ammonium diffusion extracellular to periplasm
   Ammonium [extracellular] ⇌ Ammonium [periplasm]

361. nickel diffusion extracellular to periplasm
   nickel [extracellular] ⇌ nickel [periplasm]

362. nickel transport via ABC system, periplasmatic
   ATP [cytoplasm] + H2O [cytoplasm] + nickel [periplasm] → ADP [cytoplasm] + H+ [cytoplasm] + nickel [cytoplasm] + phosphate [cytoplasm]

363. NMN diffusion extracellular to periplasm
   NMN [extracellular] ⇌ NMN [periplasm]

364. NMN permease, periplasmatic
   NMN [periplasm] → NMN [cytoplasm]

365. Nitrite diffusion extracellular to periplasm
   Nitrite [extracellular] ⇌ Nitrite [periplasm]

366. nitrite transport in via proton symport, reversible, periplasmatic
   H+ [periplasm] + Nitrite [periplasm] ⇌ H+ [cytoplasm] + Nitrite [cytoplasm]

367. nitrate transport in via nitrite antiport, periplasmatic
   Nitrite [cytoplasm] + Nitrate [periplasm] → Nitrite [periplasm] + Nitrate [cytoplasm]

368. Nitrate diffusion extracellular to periplasm
   Nitrate [extracellular] ⇌ Nitrate [periplasm]

369. nitrate transport via ABC system, periplasmatic, EC 3.6.3.26
   ATP [cytoplasm] + H2O [cytoplasm] + Nitrate [periplasm] → ADP [cytoplasm] + H+ [cytoplasm] + Nitrate [cytoplasm] + phosphate [cytoplasm]

370. nitrate transport in via proton symport, periplasmatic
   H+ [periplasm] + Nitrate [periplasm] → H+ [cytoplasm] + Nitrate [cytoplasm]

371. Nitrazepam, Benzalin, Neozepam diffusion extracellular to periplasm
   Nitrazepam, Benzalin, Neozepam [extracellular] ⇌ Nitrazepam, Benzalin, Neozepam [periplasm]

372. O2 transport in via diffusion, periplasmatic
   O2 [periplasm] → O2 [cytoplasm]

373. O2 diffusion extracellular to periplasm
   O2 [extracellular] ⇌ O2 [periplasm]

374. octadecanoate (n-C18:0) diffusion extracellular to periplasm
   octadecanoate (n-C18:0) [extracellular] ⇌ octadecanoate (n-C18:0) [periplasm]

375. Octadecanoate transport via proton symport, periplasmatic
   H+ [periplasm] + octadecanoate (n-C18:0) [periplasm] → H+ [cytoplasm] + octadecanoate (n-C18:0) [cytoplasm]

376. Oxalate secretion by diffusion, periplasmatic
   oxalate(2-) [cytoplasm] → oxalate(2-) [periplasm]

377. oxalate(2-) diffusion extracellular to periplasm
   oxalate(2-) [extracellular] ⇌ oxalate(2-) [periplasm]

378. Lead diffusion extracellular to periplasm
   Lead [extracellular] ⇌ Lead [periplasm]

379. Lead (Pb+2) ABC transporter, periplasmatic
   ATP [cytoplasm] + H2O [cytoplasm] + Lead [cytoplasm] → ADP [cytoplasm] + H+ [cytoplasm] + Lead [periplasm] + phosphate [cytoplasm]

380. p-Cresol diffusion extracellular to periplasm
   p-Cresol [extracellular] ⇌ p-Cresol [periplasm]

381. p-cresol transport via proton symport, periplasmatic
   H+ [periplasm] + p-Cresol [periplasm] ⇌ H+ [cytoplasm] + p-Cresol [cytoplasm]

382. Protoheme diffusion extracellular to periplasm
   Protoheme [extracellular] ⇌ Protoheme [periplasm]

383. Heme transport via ABC system, periplasmatic
   ATP [cytoplasm] + H2O [cytoplasm] + Protoheme [periplasm] → ADP [cytoplasm] + H+ [cytoplasm] + Protoheme [cytoplasm] + phosphate [cytoplasm]

384. L-phenylalanine diffusion extracellular to periplasm
   L-phenylalanine [extracellular] ⇌ L-phenylalanine [periplasm]

385. L-phenylalanine transport via proton symport, periplasmatic
   H+ [periplasm] + L-phenylalanine [periplasm] → H+ [cytoplasm] + L-phenylalanine [cytoplasm]

386. Transport of L-Phenylalanine  via Diffusion, periplasmatic
   L-phenylalanine [periplasm] ⇌ L-phenylalanine [cytoplasm]

387. Pimelate diffusion extracellular to periplasm
   Pimelate [extracellular] ⇌ Pimelate [periplasm]

388. pimelate transport via diffusion, reversible, periplasmatic
   Pimelate [periplasm] ⇌ Pimelate [cytoplasm]

389. phosphate transport via ABC system, periplasmatic
   ATP [cytoplasm] + H2O [cytoplasm] + phosphate [periplasm] → ADP [cytoplasm] + H+ [cytoplasm] + 2 phosphate [cytoplasm]

390. PIt6b irreversible, periplasmatic
   H+ [periplasm] + phosphate [periplasm] → H+ [cytoplasm] + phosphate [cytoplasm]

391. PIt7ir, periplasmatic
   3 Sodium [periplasm] + phosphate [periplasm] → 3 Sodium [cytoplasm] + phosphate [cytoplasm]

392. hydrogenphosphate diffusion extracellular to periplasm
   phosphate [extracellular] ⇌ phosphate [periplasm]

393. (R)-Pantothenate diffusion extracellular to periplasm
   (R)-Pantothenate [extracellular] ⇌ (R)-Pantothenate [periplasm]

394. Pantothenate sodium symporter, periplasmatic
   Sodium [periplasm] + (R)-Pantothenate [periplasm] → Sodium [cytoplasm] + (R)-Pantothenate [cytoplasm]

395. Diphosphate exporter, periplasmatic
   Diphosphate [cytoplasm] → Diphosphate [periplasm]

396. Diphosphate diffusion extracellular to periplasm
   Diphosphate [extracellular] ⇌ Diphosphate [periplasm]

397. Phenylpropanoate diffusion extracellular to periplasm
   Phenylpropanoate [extracellular] ⇌ Phenylpropanoate [periplasm]

398. 3-phenylpropionate transport via proton symport, reversible, periplasmatic
   H+ [periplasm] + Phenylpropanoate [periplasm] ⇌ H+ [cytoplasm] + Phenylpropanoate [cytoplasm]

399. L-proline diffusion extracellular to periplasm
   L-proline [extracellular] ⇌ L-proline [periplasm]

400. Transport of Proline via Pat4, periplasmatic
   L-proline [periplasm] ⇌ L-proline [cytoplasm]

401. L-proline transport via ABC system, periplasmatic
   ATP [cytoplasm] + H2O [cytoplasm] + L-proline [periplasm] → ADP [cytoplasm] + H+ [cytoplasm] + phosphate [cytoplasm] + L-proline [cytoplasm]

402. L proline transport in via proton symport, periplasmatic
   H+ [periplasm] + L-proline [periplasm] → H+ [cytoplasm] + L-proline [cytoplasm]

403. Na+/Proline-L Symporter, periplasmatic
   Sodium [periplasm] + L-proline [periplasm] → Sodium [cytoplasm] + L-proline [cytoplasm]

404. Putrescine diffusion extracellular to periplasm
   Putrescine [extracellular] ⇌ Putrescine [periplasm]

405. Putrescine-ABC transport, periplasmatic, EC 3.6.3.31
   ATP [cytoplasm] + H2O [cytoplasm] + Putrescine [periplasm] → ADP [cytoplasm] + H+ [cytoplasm] + phosphate [cytoplasm] + Putrescine [cytoplasm]

406. R406 diffusion extracellular to periplasm
   R406 [extracellular] ⇌ R406 [periplasm]

407. R788 (Fostamatinib) diffusion extracellular to periplasm
   R788 (Fostamatinib) [extracellular] ⇌ R788 (Fostamatinib) [periplasm]

408. Raffinose diffusion extracellular to periplasm
   Raffinose [extracellular] ⇌ Raffinose [periplasm]

409. raffinose transport via ABC system (import), periplasmatic
   ATP [cytoplasm] + H2O [cytoplasm] + Raffinose [periplasm] → ADP [cytoplasm] + H+ [cytoplasm] + phosphate [cytoplasm] + Raffinose [cytoplasm]

410. Riboflavin diffusion extracellular to periplasm
   Riboflavin [extracellular] ⇌ Riboflavin [periplasm]

411. riboflavin transport in via proton symport reversible, periplasmatic
   H+ [periplasm] + Riboflavin [periplasm] ⇌ H+ [cytoplasm] + Riboflavin [cytoplasm]

412. D-ribose diffusion extracellular to periplasm
   D-ribose [extracellular] ⇌ D-ribose [periplasm]

413. D-ribose transport via ABC system, periplasmatic, EC 3.6.3.17
   ATP [cytoplasm] + H2O [cytoplasm] + D-ribose [periplasm] → ADP [cytoplasm] + H+ [cytoplasm] + phosphate [cytoplasm] + D-ribose [cytoplasm]

414. D-ribose transport out via ABC system, periplasmatic
   ATP [cytoplasm] + H2O [cytoplasm] + D-ribose [cytoplasm] → ADP [cytoplasm] + H+ [cytoplasm] + phosphate [cytoplasm] + D-ribose [periplasm]

415. L-Rhamnose diffusion extracellular to periplasm
   L-Rhamnose [extracellular] ⇌ L-Rhamnose [periplasm]

416. L-rhamnose transport via proton symport, periplasmatic
   H+ [periplasm] + L-Rhamnose [periplasm] ⇌ H+ [cytoplasm] + L-Rhamnose [cytoplasm]

417. Salicin diffusion extracellular to periplasm
   Salicin [extracellular] ⇌ Salicin [periplasm]

418. salicin transport via PEP:Pyr PTS, periplasmatic
   Phosphoenolpyruvate [cytoplasm] + Salicin [periplasm] → Pyruvate [cytoplasm] + Salicin 6-phosphate [cytoplasm]

419. D-glucitol diffusion extracellular to periplasm
   D-glucitol [extracellular] ⇌ D-glucitol [periplasm]

420. D sorbitol transport via PEPPyr PTS, periplasmatic
   Phosphoenolpyruvate [cytoplasm] + D-glucitol [periplasm] → Pyruvate [cytoplasm] + D-Sorbitol 6-phosphate [cytoplasm]

421. D-serine diffusion extracellular to periplasm
   D-serine [extracellular] ⇌ D-serine [periplasm]

422. d_Serine transport via proton symport, periplasmatic
   H+ [periplasm] + D-serine [periplasm] ⇌ H+ [cytoplasm] + D-serine [cytoplasm]

423. L-serine diffusion extracellular to periplasm
   L-serine [extracellular] ⇌ L-serine [periplasm]

424. Major Facilitator (Mfs) Tcdb:2.A.18.8.1, periplasmatic
   H+ [periplasm] + L-serine [periplasm] → H+ [cytoplasm] + L-serine [cytoplasm]

425. Major Facilitator (Mfs) Tcdb:2.A.1.44.1, periplasmatic
   L-serine [periplasm] ⇌ L-serine [cytoplasm]

426. Siroheme diffusion extracellular to periplasm
   Siroheme [extracellular] ⇌ Siroheme [periplasm]

427. Siroheme transport via ABC system, periplasmatic
   ATP [cytoplasm] + H2O [cytoplasm] + Siroheme [periplasm] → ADP [cytoplasm] + H+ [cytoplasm] + phosphate [cytoplasm] + Siroheme [cytoplasm]

428. sulfate diffusion extracellular to periplasm
   sulfate [extracellular] ⇌ sulfate [periplasm]

429. sulfate transport in via proton symport, periplasmatic
   H+ [periplasm] + sulfate [periplasm] ⇌ H+ [cytoplasm] + sulfate [cytoplasm]

430. sulfate transport via ABC system, periplasmatic, EC 3.6.3.25
   ATP [cytoplasm] + H2O [cytoplasm] + sulfate [periplasm] → ADP [cytoplasm] + H+ [cytoplasm] + phosphate [cytoplasm] + sulfate [cytoplasm]

431. Spermidine diffusion extracellular to periplasm
   Spermidine [extracellular] ⇌ Spermidine [periplasm]

432. spermidine transport via ABC system, periplasmatic, EC 3.6.3.31
   ATP [cytoplasm] + H2O [cytoplasm] + Spermidine [periplasm] → ADP [cytoplasm] + H+ [cytoplasm] + phosphate [cytoplasm] + Spermidine [cytoplasm]

433. L-Sorbose diffusion extracellular to periplasm
   L-Sorbose [extracellular] ⇌ L-Sorbose [periplasm]

434. L-sorbose transport via ABC system, periplasmatic
   ATP [cytoplasm] + H2O [cytoplasm] + L-Sorbose [periplasm] → ADP [cytoplasm] + H+ [cytoplasm] + phosphate [cytoplasm] + L-Sorbose [cytoplasm]

435. Stachyose diffusion extracellular to periplasm
   Stachyose [extracellular] ⇌ Stachyose [periplasm]

436. stachyose transport via ABC system (import), periplasmatic
   ATP [cytoplasm] + H2O [cytoplasm] + Stachyose [periplasm] → ADP [cytoplasm] + H+ [cytoplasm] + phosphate [cytoplasm] + Stachyose [cytoplasm]

437. Succinate diffusion extracellular to periplasm
   Succinate [extracellular] ⇌ Succinate [periplasm]

438. succinate transport via proton symport (2 H), periplasmatic
   2 H+ [periplasm] + Succinate [periplasm] → 2 H+ [cytoplasm] + Succinate [cytoplasm]

439. Succinate transport via diffusion, periplasmatic
   Succinate [cytoplasm] ⇌ Succinate [periplasm]

440. Succintate transport via proton symport (3 H), periplasmatic
   3 H+ [periplasm] + Succinate [periplasm] → 3 H+ [cytoplasm] + Succinate [cytoplasm]

441. Sucrose diffusion extracellular to periplasm
   Sucrose [extracellular] ⇌ Sucrose [periplasm]

442. sucrose transport via PEP:Pyr PTS, periplasmatic
   Phosphoenolpyruvate [cytoplasm] + Sucrose [periplasm] → Pyruvate [cytoplasm] + Sucrose 6-phosphate [cytoplasm]

443. sulfoacetate diffusion extracellular to periplasm
   sulfoacetate [extracellular] ⇌ sulfoacetate [periplasm]

444. sulfoacetate transport via ABC system, periplasmatic
   ATP [cytoplasm] + H2O [cytoplasm] + sulfoacetate [periplasm] → ADP [cytoplasm] + H+ [cytoplasm] + phosphate [cytoplasm] + sulfoacetate [cytoplasm]

445. Taurine diffusion extracellular to periplasm
   Taurine [extracellular] ⇌ Taurine [periplasm]

446. taurine transport via ABC system, periplasmatic, EC 3.6.3.36
   ATP [cytoplasm] + H2O [cytoplasm] + Taurine [periplasm] → ADP [cytoplasm] + H+ [cytoplasm] + phosphate [cytoplasm] + Taurine [cytoplasm]

447. Taurocholate diffusion extracellular to periplasm
   taurocholate [extracellular] ⇌ taurocholate [periplasm]

448. taurochenodeoxycholate diffusion extracellular to periplasm
   taurochenodeoxycholate [extracellular] ⇌ taurochenodeoxycholate [periplasm]

449. Taurodeoxycholic acid diffusion extracellular to periplasm
   Taurodeoxycholic acid [extracellular] ⇌ Taurodeoxycholic acid [periplasm]

450. Thiamin diffusion extracellular to periplasm
   Thiamin [extracellular] ⇌ Thiamin [periplasm]

451. thiamine transport via ABC system, periplasmatic
   ATP [cytoplasm] + H2O [cytoplasm] + Thiamin [periplasm] → ADP [cytoplasm] + H+ [cytoplasm] + phosphate [cytoplasm] + Thiamin [cytoplasm]

452. Thiamine Transport in via Proton Antiport, periplasmatic
   H+ [cytoplasm] + Thiamin [periplasm] ⇌ H+ [periplasm] + Thiamin [cytoplasm]

453. L-threonine diffusion extracellular to periplasm
   L-threonine [extracellular] ⇌ L-threonine [periplasm]

454. L-threonine reversible transport via proton symport, periplasmatic
   H+ [periplasm] + L-threonine [periplasm] ⇌ H+ [cytoplasm] + L-threonine [cytoplasm]

455. Thymidine diffusion extracellular to periplasm
   Thymidine [extracellular] ⇌ Thymidine [periplasm]

456. Thymidine Transport in via Proton Symport Reversible, periplasmatic
   H+ [periplasm] + Thymidine [periplasm] ⇌ H+ [cytoplasm] + Thymidine [cytoplasm]

457. Trimethylamine N-oxide diffusion extracellular to periplasm
   Trimethylamine N-oxide [extracellular] ⇌ Trimethylamine N-oxide [periplasm]

458. trimethylamine diffusion extracellular to periplasm
   trimethylamine [extracellular] ⇌ trimethylamine [periplasm]

459. Trimethylamine transport via proton symport, reversible, periplasmatic
   H+ [periplasm] + trimethylamine [periplasm] ⇌ H+ [cytoplasm] + trimethylamine [cytoplasm]

460. Trehalose diffusion extracellular to periplasm
   Trehalose [extracellular] ⇌ Trehalose [periplasm]

461. trehalose transport via PEP:Pyr PTS, periplasmatic, EC 2.7.1.69
   Phosphoenolpyruvate [cytoplasm] + Trehalose [periplasm] → Pyruvate [cytoplasm] + alpha,alpha-Trehalose 6-phosphate [cytoplasm]

462. L-tryptophan diffusion extracellular to periplasm
   L-tryptophan [extracellular] ⇌ L-tryptophan [periplasm]

463. L-tryptophan reversible transport via proton symport, periplasmatic
   H+ [periplasm] + L-tryptophan [periplasm] ⇌ H+ [cytoplasm] + L-tryptophan [cytoplasm]

464. thiosulfate(2-) diffusion extracellular to periplasm
   thiosulfate(2-) [extracellular] ⇌ thiosulfate(2-) [periplasm]

465. thiosulfate transport via ABC system, periplasmatic, EC 3.6.3.25
   ATP [cytoplasm] + H2O [cytoplasm] + thiosulfate(2-) [periplasm] → ADP [cytoplasm] + H+ [cytoplasm] + phosphate [cytoplasm] + thiosulfate(2-) [cytoplasm]

466. tetradecanoate (n-C14:0) diffusion extracellular to periplasm
   tetradecanoate (n-C14:0) [extracellular] ⇌ tetradecanoate (n-C14:0) [periplasm]

467. Tetradecanoate transport via proton symport, periplasmatic
   H+ [periplasm] + tetradecanoate (n-C14:0) [periplasm] → H+ [cytoplasm] + tetradecanoate (n-C14:0) [cytoplasm]

468. tyraminium diffusion extracellular to periplasm
   Tyramine [extracellular] ⇌ Tyramine [periplasm]

469. Tyramine transport in via proton symport reversible, periplasmatic
   H+ [periplasm] + Tyramine [periplasm] ⇌ H+ [cytoplasm] + Tyramine [cytoplasm]

470. L-tyrosine diffusion extracellular to periplasm
   L-tyrosine [extracellular] ⇌ L-tyrosine [periplasm]

471. L-tyrosine reversible transport via proton symport, periplasmatic
   H+ [periplasm] + L-tyrosine [periplasm] ⇌ H+ [cytoplasm] + L-tyrosine [cytoplasm]

472. uracil diffusion extracellular to periplasm
   uracil [extracellular] ⇌ uracil [periplasm]

473. uracil transport in via proton symport, periplasmatic
   H+ [periplasm] + uracil [periplasm] → H+ [cytoplasm] + uracil [cytoplasm]

474. Urea diffusion extracellular to periplasm
   Urea [extracellular] ⇌ Urea [periplasm]

475. Urea Transport via Facilitate Diffusion, periplasmatic
   Urea [periplasm] ⇌ Urea [cytoplasm]

476. Uridine diffusion extracellular to periplasm
   Uridine [extracellular] ⇌ Uridine [periplasm]

477. Uridine Transport in via Proton Symport Reversible, periplasmatic
   H+ [periplasm] + Uridine [periplasm] ⇌ H+ [cytoplasm] + Uridine [cytoplasm]

478. L-valine diffusion extracellular to periplasm
   L-valine [extracellular] ⇌ L-valine [periplasm]

479. L-valine transport via ABC system, periplasmatic
   ATP [cytoplasm] + H2O [cytoplasm] + L-valine [periplasm] → ADP [cytoplasm] + H+ [cytoplasm] + phosphate [cytoplasm] + L-valine [cytoplasm]

480. L-valine reversible transport via proton symport, periplasmatic
   H+ [periplasm] + L-valine [periplasm] ⇌ H+ [cytoplasm] + L-valine [cytoplasm]

481. L-Valine Transport in via Sodium Symport, periplasmatic
   Sodium [periplasm] + L-valine [periplasm] → Sodium [cytoplasm] + L-valine [cytoplasm]

482. Xanthine diffusion extracellular to periplasm
   Xanthine [extracellular] ⇌ Xanthine [periplasm]

483. xanthine transport in via proton symport, periplasmatic
   H+ [periplasm] + Xanthine [periplasm] → H+ [cytoplasm] + Xanthine [cytoplasm]

484. Xylooligosaccharide, xylotetraose diffusion extracellular to periplasm
   Xylooligosaccharide, xylotetraose [extracellular] ⇌ Xylooligosaccharide, xylotetraose [periplasm]

485. Xylotetraose transport via ABC system, periplasmatic
   ATP [cytoplasm] + H2O [cytoplasm] + Xylooligosaccharide, xylotetraose [periplasm] → ADP [cytoplasm] + H+ [cytoplasm] + phosphate [cytoplasm] + Xylooligosaccharide, xylotetraose [cytoplasm]

486. aldehydo-D-xylose diffusion extracellular to periplasm
   aldehydo-D-xylose [extracellular] ⇌ aldehydo-D-xylose [periplasm]

487. D-xylose transport via ABC system, periplasmatic
   ATP [cytoplasm] + H2O [cytoplasm] + aldehydo-D-xylose [periplasm] → ADP [cytoplasm] + H+ [cytoplasm] + phosphate [cytoplasm] + aldehydo-D-xylose [cytoplasm]

488. D-Xylose Reversible Transport, periplasmatic
   aldehydo-D-xylose [periplasm] ⇌ aldehydo-D-xylose [cytoplasm]

489. Zinc diffusion extracellular to periplasm
   Zinc [extracellular] ⇌ Zinc [periplasm]

490. zinc transport via ABC system, periplasmatic, EC 3.6.3.5
   ATP [cytoplasm] + H2O [cytoplasm] + Zinc [periplasm] → ADP [cytoplasm] + H+ [cytoplasm] + phosphate [cytoplasm] + Zinc [cytoplasm]